1852391.0 (lanl/friendlyNets): Propanoate metabolism
Organism: Clostridiales bacterium Marseille-P2986
7 reactions and 13 genes.
The model file names no subsystems; reactions are grouped by the subsystem or pathway that their identifiers have in BiGG, VMH, KEGG or MetaCyc, so a group may be only a fragment of its pathway.

reaction | equation | compartment | EC | gene rule | PMID
(S)-methylmalonyl-CoA carboxy-lyase (propanoyl-CoA-forming) | D-methylmalonyl-CoA + H+ => Propionyl-CoA + CO2 | cytosol | 4.1.1.41, 4.1.1.94, 7.2.4.3 | MCX7951969.1 | -
propanoyl-CoA:formate C-propanoyltransferase | CoA + 2-Oxobutyrate <=> Formate + Propionyl-CoA | cytosol | 2.3.1.-, 2.3.1.54 | MCX7950646.1 | -
propanoyl-CoA:phosphate propanoyltransferase | Phosphate + Propionyl-CoA <=> Propionyl phosphate + CoA | cytosol | 2.3.1.-, 2.3.1.222, 2.3.1.8 | MCX7951740.1 | -
glycerone-phosphate phosphate-lyase (methylglyoxal-forming) | Glycerone-phosphate => Phosphate + 2-Oxopropanal | cytosol | 4.2.3.3 | MCX7951321.1 | -
Propane-1,3-diol:NAD+ 1-oxidoreductase | Propanal + NADH + H+ <=> Optal + NAD | cytosol | 1.1.1.1, 1.1.1.202 | MCX7950386.1 or MCX7951490.1 or MCX7950513.1 or MCX7950406.1 | -
Acetoacetyl-CoA:acetate CoA-transferase | Acetate + Acetoacetyl-CoA <=> Acetyl-CoA + Acetoacetate | cytosol | 2.8.3.-, 2.8.3.8 | MCX7950574.1 or MCX7950575.1 | -
2-oxobutanoate:ferredoxin 2-oxidoreductase (CoA-propanoylating) | CoA + 2-Oxobutyrate + 2 Oxidizedferredoxin => CO2 + H+ + Propionyl-CoA + 2 Reducedferredoxin | cytosol | 1.2.7.1, 1.2.7.2 | MCX7951378.1 or MCX7951377.1 or MCX7951379.1 | -

Genes: MCX7951969.1, MCX7950646.1, MCX7951321.1, MCX7951740.1, MCX7950386.1, MCX7951490.1, MCX7950513.1, MCX7950406.1, MCX7950574.1, MCX7950575.1, MCX7951378.1, MCX7951377.1, MCX7951379.1